Fatty acid activation in an organism or community that the file does not name
Subsystem of iEcun (maureencarey/paradigm), a genome-scale metabolic model of an organism or community that the file does not name. It holds 7 reactions.
The model file names no subsystems; reactions are grouped by the subsystem or pathway that their identifiers have in BiGG, VMH, KEGG or MetaCyc, so a group may be only a fragment of its pathway.

1. Fatty acid  CoA ligase  octadecanoate (FACOAL180), EC 6.2.1.3
   ATP + CoA + Octadecanoate (n-C18:0) => AMP + Diphosphate + Stearoyl-CoA (n-C18:0CoA)  (cytoplasm)

2. Linoleic acid:CoA ligase (AMP-forming) (FACOAL1821), EC 6.2.1.3
   ATP + CoA + Linoleic acid (all cis C18:2) n-6 => AMP + Linoleic coenzyme A + Diphosphate  (cytoplasm)

3. Fatty acid  CoA ligase  hexadecenoate (FACOAL161)
   ATP + CoA + Hexadecenoate (n-C16:1) => AMP + Hexadecenoyl-CoA (n-C16:1CoA) + Diphosphate  (cytoplasm)

4. Gamma-Linolenic acid:CoA ligase (AMP-forming) (FACOAL1831)
   ATP + CoA + Gamma-linolenic acid => AMP + Gamma-linolenoyl-CoA + Diphosphate  (cytoplasm)

5. Fatty acid  CoA ligase  hexadecanoate (FACOAL160), EC 6.2.1.3
   ATP + CoA + Hexadecanoate (n-C16:0) => AMP + Palmitoyl-CoA (n-C16:0CoA) + Diphosphate  (cytoplasm)

6. Fatty acid  CoA ligase  octadecenoate (FACOAL181)
   ATP + CoA + Octadecenoate (n-C18:1) => AMP + Octadecenoyl-CoA (n-C18:1CoA) + Diphosphate  (cytoplasm)

7. Alpha-Linolenic acid:CoA ligase (AMP-forming) (FACOAL1832), EC 6.2.1.3
   ATP + CoA + Alpha-Linolenic acid, C18:3, n-3 => AMP + Alpha-Linolenoyl-CoA + Diphosphate  (cytoplasm)